One subsystem of iEco1301_UTI89 (cslavenc/allofbiologyateth), a genome-scale metabolic model of an organism or community that the file does not name: 54 reactions and 93 genes.

reaction | equation | compartment | EC | gene rule | PMID
2-deoxyglucose-6-phosphatase | 2-deoxy-D-glucose 6-phosphate + H2O → 2-deoxy-D-glucose + Phosphate | cytosol | - | UTI89_C1940 | -
ATP synthase (four protons for one ATP) (periplasm) | Phosphate [cytosol] + 4 H+ [periplasm] + ADP [cytosol] ⇌ H2O [cytosol] + ATP [cytosol] + 3 H+ [cytosol] | several | 3.6.3.14 | (UTI89_C4332 and UTI89_C4333 and UTI89_C4334 and UTI89_C4335 and UTI89_C4338 and UTI89_C4340 and UTI89_C4341 and UTI89_C4342) or (UTI89_C4332 and UTI89_C4333 and UTI89_C4334 and UTI89_C4335 and UTI89_C4338 and UTI89_C4340 and UTI89_C4341 and UTI89_C4342 and UTI89_C4343) | -
gamma-butyrobetainyl-CoA: carnitine CoA transferase | L-Carnitine + gamma-butyrobetainyl-CoA ⇌ gamma-butyrobetaine + L-Carnitinyl-CoA | cytosol | - | UTI89_C0044 | -
carnitine-CoA racemase | L-Carnitinyl-CoA ⇌ D-carnitinyl-CoA | cytosol | - | UTI89_C0042 | -
crotonobetainyl-CoA: carnitine CoA transferase | L-Carnitine + crotonobetainyl-CoA ⇌ L-Carnitinyl-CoA + crotonobetaine | cytosol | - | UTI89_C0044 | -
Carnityl-CoA dehydratse | L-Carnitinyl-CoA ⇌ H2O + crotonobetainyl-CoA | cytosol | - | UTI89_C0042 | -
Crotonobetaine-CoA Ligase | CoA + crotonobetaine + ATP → ADP + crotonobetainyl-CoA + Phosphate | cytosol | - | UTI89_C0043 | -
Carnitine-CoA Ligase | CoA + ATP + L-Carnitine → ADP + Phosphate + L-Carnitinyl-CoA | cytosol | - | UTI89_C0043 | -
D-Carnitine-CoA Ligase | CoA + D-Carnitine + ATP → D-carnitinyl-CoA + ADP + Phosphate | cytosol | - | UTI89_C0043 | -
cytochrome oxidase bd (ubiquinol-8: 2 protons) (periplasm) | 0.5 O2 [cytosol] + 2 H+ [cytosol] + Ubiquinol-8 [cytosol] → 2 H+ [periplasm] + H2O [cytosol] + Ubiquinone-8 [cytosol] | several | - | (UTI89_C1053 and UTI89_C1055) or (UTI89_C0735 and UTI89_C0736) | -
cytochrome oxidase bo3 (ubiquinol-8: 4 protons) (periplasm) | 0.5 O2 [cytosol] + 4 H+ [cytosol] + Ubiquinol-8 [cytosol] → 4 H+ [periplasm] + H2O [cytosol] + Ubiquinone-8 [cytosol] | several | - | UTI89_C0454 and UTI89_C0456 and UTI89_C0457 and UTI89_C0458 | -
formate dehydrogenase (quinone-8) (periplasm) | 2 H+ [cytosol] + Formate [periplasm] + Ubiquinone-8 [cytosol] → CO2 [cytosol] + H+ [periplasm] + Ubiquinol-8 [cytosol] | several | 1.2.2.1 | UTI89_C1710 and UTI89_C1711 and UTI89_C1712 | -
glycerol-3-phosphate dehydrogenase (ubiquinone-8) | Glycerol 3-phosphate + Ubiquinone-8 → Dihydroxyacetone phosphate + Ubiquinol-8 | cytosol | 1.1.99.5 | (UTI89_C2552 and UTI89_C2553 and UTI89_C2554) or (UTI89_C3960) | -
Glucose dehydrogenase (ubiquinone-8 as acceptor) (periplasm) | Ubiquinone-8 [cytosol] + D-Glucose [periplasm] + H2O [periplasm] → H+ [periplasm] + Ubiquinol-8 [cytosol] + D-Gluconate [periplasm] | several | - | (UTI89_C0137) or (UTI89_C0847) | -
hydrogenase (ubiquinone-8: 2 protons) (periplasm) | H2 [cytosol] + 2 H+ [cytosol] + Ubiquinone-8 [cytosol] → 2 H+ [periplasm] + Ubiquinol-8 [cytosol] | several | 1.18.99.1 | (UTI89_C1047 and UTI89_C1048 and UTI89_C1049) or (UTI89_C3448 and UTI89_C3451) or (UTI89_C3116 and UTI89_C3117 and UTI89_C3118 and UTI89_C3119 and UTI89_C3120 and UTI89_C3121) | -
D-lactate dehydrogenase | D-Lactate + Ubiquinone-8 → Pyruvate + Ubiquinol-8 | cytosol | 1.1.2.4 | UTI89_C2436 | -
pyruvate oxidase | H2O + Pyruvate + Ubiquinone-8 → CO2 + Ubiquinol-8 + Acetate | cytosol | 1.2.2.2 | UTI89_C0883 | -
L-Lactate dehydrogenase (ubiquinone) | L-Lactate + Ubiquinone-8 → Pyruvate + Ubiquinol-8 | cytosol | 1.1.2.3 | NONE | -
NADH dehydrogenase (ubiquinone-8 and 3 protons) (periplasm) | 4 H+ [cytosol] + NADH [cytosol] + Ubiquinone-8 [cytosol] → 3 H+ [periplasm] + NAD+ [cytosol] + Ubiquinol-8 [cytosol] | several | 1.6.5.3 | UTI89_C2589 and UTI89_C2590 and UTI89_C2591 and UTI89_C2592 and UTI89_C2593 and UTI89_C2594 and UTI89_C2595 and UTI89_C2596 and UTI89_C2597 and UTI89_C2599 and UTI89_C2600 and UTI89_C2601 and UTI89_C2602 | -
NADH dehydrogenase (ubiquinone-8 ) | H+ + Ubiquinone-8 + NADH → NAD+ + Ubiquinol-8 | cytosol | 1.6.5.3 | UTI89_C1245 | -
NADPH Quinone Reductase (Ubiquinone-8) | H+ + NADPH + Ubiquinone-8 → NADP+ + Ubiquinol-8 | cytosol | 1.6.99.6 | UTI89_C3488 | -
NAD transhydrogenase | NAD+ + NADPH → NADP+ + NADH | cytosol | - | (UTI89_C1807 and UTI89_C4603) or (UTI89_C1806 and UTI89_C1807) | -
Nitrate reductase (Ubiquinol-8) (periplasm) | 2 H+ [cytosol] + Nitrate [cytosol] + Ubiquinol-8 [cytosol] → 2 H+ [periplasm] + Nitrite [cytosol] + H2O [cytosol] + Ubiquinone-8 [cytosol] | several | 1.7.99.4 | (UTI89_C1702 and UTI89_C1705 and UTI89_C1706 and UTI89_C1707) or (UTI89_C1433 and UTI89_C1434 and UTI89_C1436 and UTI89_C1437) | -
nitrite Reductase (NADH) | Nitrite + 3 NADH + 5 H+ → Ammonium + 2 H2O + 3 NAD+ | cytosol | - | UTI89_C3900 and UTI89_C3903 | -
polyphosphate kinase | ATP + Diphosphate ⇌ Inorganic triphosphate + ADP | cytosol | 2.7.4.1 | UTI89_C2849 | -
polyphosphate kinase | ATP + Phosphate ⇌ ADP + Diphosphate | cytosol | 2.7.4.1 | UTI89_C2849 | -
quinol monooxygenase (Ubiquinol-8) | 2 O2 + Ubiquinol-8 → 2 H+ + Ubiquinone-8 + 2 Superoxide anion | cytosol | - | UTI89_C3489 | -
phosphoribulokinase | ATP + alpha-D-Ribose 5-phosphate → D-Ribose 1,5-bisphosphate + 2 H+ + ADP | cytosol | - | UTI89_C3890 | -
succinate dehydrogenase (irreversible) | Ubiquinone-8 + Succinate → Fumarate + Ubiquinol-8 | cytosol | 1.3.99.1 | UTI89_C0723 and UTI89_C0724 and UTI89_C0725 and UTI89_C0727 | -
NAD(P) transhydrogenase (periplasm) | 2 H+ [periplasm] + NADP+ [cytosol] + NADH [cytosol] → 2 H+ [cytosol] + NAD+ [cytosol] + NADPH [cytosol] | several | 1.6.1.1 | UTI89_C1806 and UTI89_C1807 | -
thioredoxin reductase (NADPH) | H+ + NADPH + Oxidized thioredoxin → Reduced thioredoxin + NADP+ | cytosol | 1.8.1.9 | (UTI89_C0910 and UTI89_C4380) or (UTI89_C2951) | -
cytochrome oxidase bd (menaquinol-8: 2 protons) (periplasm) | 0.5 O2 [cytosol] + 2 H+ [cytosol] + Menaquinol 8 [cytosol] → 2 H+ [periplasm] + Menaquinone 8 [cytosol] + H2O [cytosol] | several | - | UTI89_C1053 and UTI89_C1055 | -
Formate Dehydrogenase (menaquinone-8) (periplasm) | 2 H+ [cytosol] + Menaquinone 8 [cytosol] + Formate [periplasm] → CO2 [cytosol] + H+ [periplasm] + Menaquinol 8 [cytosol] | several | 1.2.2.1 | UTI89_C1710 and UTI89_C1711 and UTI89_C1712 | -
Dimethyl sulfoxide reductase (Menaquinol 8) | Menaquinol 8 + Dimethyl sulfoxide → H2O + Menaquinone 8 + Dimethyl sulfide | cytosol | - | (UTI89_C1791 and UTI89_C1792 and UTI89_C1793 and UTI89_C1794) or (UTI89_C0975 and UTI89_C0976 and UTI89_C0977) | -
glycerol-3-phosphate dehydrogenase (menaquinone-8) | Glycerol 3-phosphate + Menaquinone 8 → Menaquinol 8 + Dihydroxyacetone phosphate | cytosol | 1.1.99.5 | UTI89_C2552 and UTI89_C2553 and UTI89_C2554 | -
Dimethyl sulfoxide reductase (Menaquinol 8) (periplasm) | Dimethyl sulfoxide [periplasm] + Menaquinol 8 [cytosol] → Dimethyl sulfide [periplasm] + Menaquinone 8 [cytosol] + H2O [periplasm] | several | - | UTI89_C2097 and UTI89_C2098 | -
Hydrogenase (menaquinone8: 2 protons) (periplasm) | H2 [cytosol] + 2 H+ [cytosol] + Menaquinone 8 [cytosol] → 2 H+ [periplasm] + Menaquinol 8 [cytosol] | several | 1.18.99.1 | (UTI89_C1047 and UTI89_C1048 and UTI89_C1049) or (UTI89_C3448 and UTI89_C3451) | -
Nitrate reductase (Menaquinol-8) (periplasm) | 2 H+ [cytosol] + Nitrate [cytosol] + Menaquinol 8 [cytosol] → 2 H+ [periplasm] + Menaquinone 8 [cytosol] + H2O [cytosol] + Nitrite [cytosol] | several | - | (UTI89_C1702 and UTI89_C1705 and UTI89_C1706 and UTI89_C1707) or (UTI89_C1433 and UTI89_C1434 and UTI89_C1436 and UTI89_C1437) | -
L-Lactate dehydrogenase (menaquinone) | L-Lactate + Menaquinone 8 → Pyruvate + Menaquinol 8 | cytosol | 1.1.2.3 | NONE | -
quinol monooxygenase (menaquinol 8) | 2 O2 + Menaquinol 8 → 2 H+ + Menaquinone 8 + 2 Superoxide anion | cytosol | - | UTI89_C3489 | -
NADH dehydrogenase (menaquinone-8 and 0 protons) | H+ + Menaquinone 8 + NADH → Menaquinol 8 + NAD+ | cytosol | 1.6.5.3 | UTI89_C1245 | -
Trimethylamine N-oxide reductase (menaquinol 8) | Trimethylamine N-oxide + H+ + Menaquinol 8 → Menaquinone 8 + trimethylamine + H2O | cytosol | - | (UTI89_C1791 and UTI89_C1792 and UTI89_C1793 and UTI89_C1794) or (UTI89_C0975 and UTI89_C0976 and UTI89_C0977) | -
NADH dehydrogenase (menaquinone-8 and 3 protons) (periplasm) | 4 H+ [cytosol] + Menaquinone 8 [cytosol] + NADH [cytosol] → 3 H+ [periplasm] + NAD+ [cytosol] + Menaquinol 8 [cytosol] | several | 1.6.5.3 | UTI89_C2589 and UTI89_C2590 and UTI89_C2591 and UTI89_C2592 and UTI89_C2593 and UTI89_C2594 and UTI89_C2595 and UTI89_C2596 and UTI89_C2597 and UTI89_C2599 and UTI89_C2600 and UTI89_C2601 and UTI89_C2602 | -
Trimethylamine N-oxide reductase (menaquinol 8) (periplasm) | H+ [periplasm] + Trimethylamine N-oxide [periplasm] + Menaquinol 8 [cytosol] → H2O [periplasm] + Menaquinone 8 [cytosol] + trimethylamine [periplasm] | several | - | (UTI89_C2097 and UTI89_C2098) or (UTI89_C1067 and UTI89_C1070) | -
NADPH Quinone Reductase (Menaquinone-8) | H+ + Menaquinone 8 + NADPH → Menaquinol 8 + NADP+ | cytosol | 1.6.99.6 | UTI89_C3488 | -
Dimethyl sulfoxide reductase (Demethylmenaquinol 8) | 2-Demethylmenaquinol 8 + Dimethyl sulfoxide → 2-Demethylmenaquinone 8 + H2O + Dimethyl sulfide | cytosol | - | UTI89_C0975 and UTI89_C0976 and UTI89_C0977 | -
glycerol-3-phosphate dehydrogenase (demethylmenaquinone-8) | Glycerol 3-phosphate + 2-Demethylmenaquinone 8 → 2-Demethylmenaquinol 8 + Dihydroxyacetone phosphate | cytosol | 1.1.99.5 | UTI89_C2552 and UTI89_C2553 and UTI89_C2554 | -
Dimethyl sulfoxide reductase (Demethylmenaquinol 8) (periplasm) | 2-Demethylmenaquinol 8 [cytosol] + Dimethyl sulfoxide [periplasm] → 2-Demethylmenaquinone 8 [cytosol] + Dimethyl sulfide [periplasm] + H2O [periplasm] | several | - | UTI89_C2097 and UTI89_C2098 | -
Hydrogenase (Demethylmenaquinone-8: 2 protons) (periplasm) | H2 [cytosol] + 2 H+ [cytosol] + 2-Demethylmenaquinone 8 [cytosol] → 2-Demethylmenaquinol 8 [cytosol] + 2 H+ [periplasm] | several | 1.18.99.1 | (UTI89_C1047 and UTI89_C1048 and UTI89_C1049) or (UTI89_C3448 and UTI89_C3451) | -
Trimethylamine N-oxide reductase (demethylmenaquinol 8) | Trimethylamine N-oxide + H+ + 2-Demethylmenaquinol 8 → 2-Demethylmenaquinone 8 + trimethylamine + H2O | cytosol | - | UTI89_C0975 and UTI89_C0976 and UTI89_C0977 | -
NADH dehydrogenase (demethylmenaquinone-8 and 3 protons) (periplasm) | 4 H+ [cytosol] + 2-Demethylmenaquinone 8 [cytosol] + NADH [cytosol] → 3 H+ [periplasm] + NAD+ [cytosol] + 2-Demethylmenaquinol 8 [cytosol] | several | 1.6.5.3 | UTI89_C2589 and UTI89_C2590 and UTI89_C2591 and UTI89_C2592 and UTI89_C2593 and UTI89_C2594 and UTI89_C2595 and UTI89_C2596 and UTI89_C2597 and UTI89_C2599 and UTI89_C2600 and UTI89_C2601 and UTI89_C2602 | -
Trimethylamine N-oxide reductase (demethylmenaquinol 8) (periplasm) | H+ [periplasm] + Trimethylamine N-oxide [periplasm] + 2-Demethylmenaquinol 8 [cytosol] → 2-Demethylmenaquinone 8 [cytosol] + trimethylamine [periplasm] + H2O [periplasm] | several | - | (UTI89_C2097 and UTI89_C2098) or (UTI89_C1067 and UTI89_C1070) | -
NADH dehydrogenase (demethylmenaquinone-8 and 0 protons) | H+ + 2-Demethylmenaquinone 8 + NADH → 2-Demethylmenaquinol 8 + NAD+ | cytosol | 1.6.5.3 | UTI89_C1245 | -
NADPH Quinone Reductase (2-Demethylmenaquinone-8) | H+ + 2-Demethylmenaquinone 8 + NADPH → 2-Demethylmenaquinol 8 + NADP+ | cytosol | 1.6.99.6 | UTI89_C3488 | -

Subsystem: Oxidative Phosphorylation